AGORA2 Escherichia coli KTE202: Tyrosine metabolism
Organism: Escherichia coli KTE202
8 reactions and 18 genes.

- 3,4-Dihydroxymandelaldehyde + proton + Nicotinamide adenine dinucleotide - reduced <-> 3,4-Dihydroxyphenylethyleneglycol + Nicotinamide adenine dinucleotide in the cytosol. 3, 4-Dihydroxyphenylethyleneglycol:NAD+ Oxidoreductase (EC 1.1.1.1), encoded by A15E_RS21975 or A15E_RS02100 or A15E_RS19215 or A15E_RS13140 or WP_000855625.1 or WP_001058802.1 or A15E_RS14690.
- L-Arogenate + Nicotinamide adenine dinucleotide <-> Carbon dioxide + Nicotinamide adenine dinucleotide - reduced + L-tyrosine in the cytosol. Arogenate dehydrogenase (NAD+) (EC 1.3.1.43), encoded by 1181748.3.3427_10_23.peg.
- S-Adenosyl-L-methionine + Nicotinamide adenine dinucleotide phosphate - reduced + L-tyrosine <-> 5-Deoxyadenosine + proton + Iminoglycine + L-methionine + Nicotinamide adenine dinucleotide phosphate + p-Cresol in the cytosol. 2-iminoacetate synthase, encoded by 1181748.3.15.peg.
- 2-Oxoglutarate + L-tyrosine <-> 3-(4-hydroxyphenyl)pyruvate + L-glutamate in the cytosol. Tyrosine Transaminase (EC 2.6.1.1, 2.6.1.5, 2.6.1.57, 2.6.1.9), encoded by 1181748.3.1573_21.peg or 1181748.3.2195_21.peg or 1181748.3.2860_20.peg or 1181748.3.3468_21.peg or 1181748.3.86_16.peg.
- 2 3-(4-hydroxyphenyl)pyruvate + O2 -> 2 4-hydroxyphenylacetate + 2 Carbon dioxide in the cytosol. 4-Hydroxyphenylpyruvate:oxygen oxidoreductase (decarboxylating), encoded by WP_000815339.1.
- Maleylpyruvate <-> 3-Fumarylpyruvate in the cytosol. 3-Maleylpyruvate cis-trans-isomerase, encoded by WP_001615071.1 or WP_000861334.1.
- Nicotinamide adenine dinucleotide + Prephenate -> 3-(4-hydroxyphenyl)pyruvate + Carbon dioxide + Nicotinamide adenine dinucleotide - reduced in the cytosol. prephenate dehydrogenase (EC 1.3.1.12), encoded by 1181748.3.3427_10_23.peg.
- Nicotinamide adenine dinucleotide phosphate + Prephenate -> 3-(4-hydroxyphenyl)pyruvate + Carbon dioxide + Nicotinamide adenine dinucleotide phosphate - reduced in the cytosol. PrephenateNADP+ oxidoreductase(decarboxylating) (EC 1.3.1.13), encoded by A15E_RS07455.

Genes: 1181748.3.15.peg, A15E_RS21975, A15E_RS02100, A15E_RS19215, A15E_RS13140, WP_000855625.1, WP_001058802.1, A15E_RS14690, WP_000815339.1, 1181748.3.3427_10_23.peg, WP_001615071.1, WP_000861334.1, A15E_RS07455, 1181748.3.1573_21.peg, 1181748.3.2195_21.peg, 1181748.3.2860_20.peg, 1181748.3.3468_21.peg, 1181748.3.86_16.peg